universal_model_io (krotlkpt/D_glgC_FBA): VITAMIN D METABOLISM
Organism: an organism or community that the file does not name
15 reactions.
The model file names no subsystems; reactions are grouped by the subsystem or pathway that their identifiers have in BiGG, VMH, KEGG or MetaCyc, so a group may be only a fragment of its pathway.

1. 1-alpha hydroxylation of 25-hydroxy vitamin D (25HVITD3c)
   25-Hydroxyvitamin D3 + H+ + NADPH + O2 -> 1-alpha,25-Dihydroxyvitamin D3 + H2O + NADP+  (cytosol)

2. RE1308 (RE1308C)
   25-Hydroxyvitamin D3 + H+ + NADPH + O2 -> 23S,25-dihydroxyvitamin D3 + H2O + NADP+  (cytosol)

3. RE1309 (RE1309C)
   23S,25-dihydroxyvitamin D3 + H+ + NADH + O2 -> 23S,25,26-trihydroxyvitamin D3 + H2O + NAD+  (cytosol)

4. RE1310 (RE1310C)
   23S,25,26-trihydroxyvitamin D3 + O2 -> 25-hydroxyvitamin D3-26,23-lactol + Hydrogen peroxide  (cytosol)

5. RE1311 (RE1311C)
   25-hydroxyvitamin D3-26,23-lactol + O2 -> 25-hydroxyvitamin D3-26,23-lactone + Hydrogen peroxide  (cytosol)

6. RE2240 (RE2240C), EC 1.14.13.126
   25-Hydroxyvitamin D3 + H+ + NADPH + O2 -> 24R,25-Dihydroxyvitamin D3 + H2O + NADP+  (cytosol)

7. RE2975 (RE2975C)
   24-oxo-1alpha,25-dihydroxyvitamin D3 + H+ + NADPH + O2 -> 24-oxo-1alpha,23,25-trihydroxyvitamin D3 + H2O + NADP+  (cytosol)

8. RE2975 (RE2975M)
   24-oxo-1alpha,25-dihydroxyvitamin D3 + H+ + NADPH + O2 -> 24-oxo-1alpha,23,25-trihydroxyvitamin D3 + H2O + NADP+  (mitochondrion)

9. RE3144 (RE3144C)
   24,25,26,27-tetranor-23-oxo-hydroxyvitamin D3 + NADPH + O2 -> Calcitroic acid (D3) + H2O + NADP+  (cytosol)

10. RE3144 (RE3144M)
   24,25,26,27-tetranor-23-oxo-hydroxyvitamin D3 + NADPH + O2 -> Calcitroic acid (D3) + H2O + NADP+  (mitochondrion)

11. HMR 2114 (HMR_2114)
   Cholesta-5,7-dien-3beta-ol -> Calciol; (+)-Vitamin D3  (cytosol)

12. RE1308 (RE1308M)
   25-Hydroxyvitamin D3 + H+ + NADPH + O2 -> 23S,25-dihydroxyvitamin D3 + H2O + NADP+  (mitochondrion)

13. RE1309 (RE1309M)
   24R,25-Dihydroxyvitamin D3 + H+ + NADH + O2 -> 23S,25,26-trihydroxyvitamin D3 + H2O + NAD+  (mitochondrion)

14. RE1310 (RE1310M)
   23S,25,26-trihydroxyvitamin D3 + O2 -> 25-hydroxyvitamin D3-26,23-lactol + Hydrogen peroxide  (mitochondrion)

15. RE1311 (RE1311M)
   25-hydroxyvitamin D3-26,23-lactol + O2 -> 25-hydroxyvitamin D3-26,23-lactone + Hydrogen peroxide  (mitochondrion)